Gut microbiome atlas model msp_0287: Primary bile acid biosynthesis
Organism: Alistipes ihumii (metagenomic species pangenome msp_0287)
8 reactions.
The model file names no subsystems; reactions are grouped by the subsystem or pathway that their identifiers have in BiGG, VMH, KEGG or MetaCyc, so a group may be only a fragment of its pathway.

1. Taurocholate amidohydrolase (rxn02015), EC 3.5.1.24
   H2O + Taurocholate <=> Taurine + Cholate  (cytosol)

2. chenodeoxycholoyltaurine amidohydrolase (rxn02796), EC 3.5.1.24, 3.5.1.74
   H2O + Taurochenodeoxycholate <=> Taurine + Chenodiol  (cytosol)

3. Glycochenodeoxycholate amidohydrolase (rxn02795), EC 3.5.1.24
   H2O + Glycochenodeoxycholate <=> Glycine + Chenodiol  (cytosol)

4. Glycocholate amidohydrolase (rxn04068), EC 3.5.1.24
   H2O + Glycocholate <=> Glycine + Cholate  (cytosol)

5. 3alpha,7alpha-Dihydroxy-5beta-cholestane:NAD+ oxidoreductase (rxn03292), EC 1.1.1.50, 1.1.1.53
   NADH + H+ + 7alpha-Hydroxy-5beta-cholestan-3-one => NAD + 5beta-Cholestane-3alpha,7alpha-diol  (cytosol)

6. 3alpha,7alpha-Dihydroxy-5beta-cholestane:NADP+ oxidoreductase (rxn03293), EC 1.1.1.50, 1.1.1.53
   NADPH + H+ + 7alpha-Hydroxy-5beta-cholestan-3-one => NADP + 5beta-Cholestane-3alpha,7alpha-diol  (cytosol)

7. 3alpha,7alpha,12alpha-Trihydroxy-5beta-cholestane:NAD+ (rxn03295), EC 1.1.1.50, 1.1.1.53
   NADH + H+ + 7alpha,12alpha-Dihydroxy-5beta-cholestan-3-one => NAD + 3alpha,7alpha,12alpha-Trihydroxycoprostane  (cytosol)

8. 3alpha,7alpha,12alpha-Trihydroxy-5beta-cholestane:NADP+ (rxn03296), EC 1.1.1.50, 1.1.1.53
   NADPH + H+ + 7alpha,12alpha-Dihydroxy-5beta-cholestan-3-one => NADP + 3alpha,7alpha,12alpha-Trihydroxycoprostane  (cytosol)